One subsystem of 1795.26 (emmamglass/ProbioticsAndWomensHealth), a genome-scale metabolic model of Mycolicibacterium neoaurum: 11 reactions and 40 genes.
The model file names no subsystems; reactions are grouped by the subsystem or pathway that their identifiers have in BiGG, VMH, KEGG or MetaCyc, so a group may be only a fragment of its pathway.
Gene identifiers with a prefix, such as myn:MyAD_02855, appear to be sequence matches in KEGG and can belong to other species.

- 2-Chloroethanal + H2O + NAD ⇌ Chloroacetic acid + NADH + 2 H+ in the cytosol. Chloroacetaldehyde:NAD+ oxidoreductase (EC 1.2.1.-, 1.2.1.3), encoded by myn:MyAD_02855 or mmi:MMAR_2875 or nge:Natgr_2311 or myn:MyAD_23385 or myn:MyAD_16075 or myn:MyAD_07990 or myn:MyAD_15390 or myn:MyAD_01765 or myn:MyAD_04755 or gpo:GPOL_c02580 or rop:ROP_pROB01-04030.
- 1,2-Ethanediol → Ethylene oxide + H2O in the cytosol. ethylene oxide hydrolase (EC 3.3.2.10), encoded by tbh:Tbon_07320 or haa:A5892_09075.
- H2O + NAD + Formaldehyde ⇌ NADH + Formate + 2 H+ in the cytosol. Formaldehyde dehydrogenase (EC 1.2.1.46), encoded by myn:MyAD_02245 or malk:MalAC0309_0109.
- H2O + 2 Formaldehyde → Methanol + Formate + H+ in the cytosol. Formaldehyde:formaldehyde oxidoreductase (EC 1.2.98.1, 1.2.99.4), encoded by myn:MyAD_25070.
- cis-1,3-Dichloropropene + H2O ⇌ H+ + Cl- + cis-3-Chloro-2-propene-1-ol in the cytosol. cis-1,3-Dichloropropene chlorohydrolase (EC 3.8.1.5), encoded by rhoz:GXP67_10580 or myn:MyAD_25080 or ome:OLMES_3894 or nao:Y958_03260.
- H2O + cis-3-Chloroacrylic acid ⇌ Cl- + H+ + 3-Oxopropanoate in the cytosol. cis-3-Chloroacrylic acid chlorohydrolase (EC 3.8.1.-), encoded by ag:AAR00932.
- Dutch liquid + H2O ⇌ 2-Chloroethanol + H+ + Cl- in the cytosol. 1,2-Dichloroethane halidohydrolase (EC 3.8.1.5), encoded by rhoz:GXP67_10580 or myn:MyAD_25080 or ome:OLMES_3894 or nao:Y958_03260.
- trans-1,3-Dichloropropene + H2O ⇌ trans-3-Chloro-2-propene-1-ol + H+ + Cl- in the cytosol. trans-1,3-Dichloropropene chlorohydrolase (EC 3.8.1.5), encoded by rhoz:GXP67_10580 or myn:MyAD_25080 or ome:OLMES_3894 or nao:Y958_03260.
- cis-3-Chloro-2-propene-1-ol + NAD ⇌ NADH + H+ + cis-3-Chloroallyl aldehyde in the cytosol. cis-3-Chloro-2-propene-1-ol:NAD+ oxidoreductase (EC 1.1.1.1), encoded by laj:A0128_04240 or mthn:4412656_03991 or myn:MyAD_25055 or myn:MyAD_23420 or hya:HY04AAS1_1631 or gfl:GRFL_0151 or pca:Pcar_2506 or bts:Btus_1061 or rmn:TK49_01555 or bxe:Bxe_B2518 or mft:XA26_02520 or msm:MSMEG_0127 or rop:ROP_33600 or myn:MyAD_01480 or msm:MSMEG_6616 or mtua:CSH63_14830.
- cis-3-Chloroallyl aldehyde + H2O → cis-3-Chloroacrylic acid + 3 H+ in the cytosol. rxn06890 (EC 1.2.1.3), encoded by myn:MyAD_02855 or mmi:MMAR_2875 or nge:Natgr_2311 or myn:MyAD_23385 or myn:MyAD_16075 or myn:MyAD_07990 or myn:MyAD_15390 or myn:MyAD_01765 or myn:MyAD_04755 or gpo:GPOL_c02580 or rop:ROP_pROB01-04030.
- Ethyne + H2O + ATP + H+ + Reducedferredoxin ⇌ Ethylene + ADP + Phosphate + Oxidizedferredoxin in the cytosol. Reduced Ferredoxin:Acetylene Oxidoreductase (Atp-Hydrolysing) (EC 1.18.6.1), encoded by geo:Geob_2455 or dku:Desku_2205 or mhw:ACT01_06160.

Subsystem: Chloroalkane and chloroalkene degradation